One subsystem of 1310.8 (emmamglass/PATHGENN), a genome-scale metabolic model of Streptococcus sobrinus: 12 reactions and 13 genes.
The model file names no subsystems; reactions are grouped by the subsystem or pathway that their identifiers have in BiGG, VMH, KEGG or MetaCyc, so a group may be only a fragment of its pathway.
Identifiers like ssob:DK181_02170 are KEGG genes, often of other species, which seem to stand in for this genome's matching genes.

reaction | equation | compartment | EC | gene rule | PMID
CoA:apo-[acyl-carrier-protein] pantetheinephosphotransferase | apo-ACP + CoA <-> Adenosine 3-5-bisphosphate + ACP | cytosol | 2.7.8.-, 2.7.8.7 | ssob:DK181_02170 | -
ATP:pantothenate 4'-phosphotransferase | Pantetheine + ATP <-> Phosphopantetheine + ADP + H+ | cytosol | 2.7.1.33, 2.7.1.34 | ssob:DK181_06335 | -
Pantetheine-Phosphate Adenylyltransferase | ATP + Phosphopantetheine -> Dephospho-CoA + PPi | cytosol | 2.7.7.3 | ssob:DK181_07365 | -
Dephospho-Coa Kinase | ATP + Dephospho-CoA -> ADP + CoA + H+ | cytosol | 2.7.1.24 | ssob:DK181_08480 | -
ATP:pantothenate 4'-phosphotransferase | PAN + ATP <-> 4-phosphopantothenate + ADP + H+ | cytosol | 2.7.1.33 | ssob:DK181_06335 | -
(R)-4'-Phosphopantothenate:L-Cysteine Ligase | 4-phosphopantothenate + CTP + L-Cysteine -> PPi + CMP + 2 H+ + (R)-4'-Phosphopantothenoyl-L-cysteine | cytosol | 6.3.2.5 | ssob:DK181_06195 | -
N-[(R)-4'-Phosphopantothenoyl]-L-cysteine carboxy-lyase | (R)-4'-Phosphopantothenoyl-L-cysteine + H+ -> Phosphopantetheine + CO2 | cytosol | 4.1.1.36 | ssob:DK181_06200 | -
ATP:pantothenate 4'-phosphotransferase | N-Pantothenoylcysteine + ATP <-> ADP + H+ + (R)-4'-Phosphopantothenoyl-L-cysteine | cytosol | 2.7.1.33 | ssob:DK181_06335 | -
(R)-Pantoate:NADP+ 2-oxidoreductase | Pantoate + NADP <-> 2-Dehydropantoate + NADPH + H+ | cytosol | 1.1.1.169 | ddf:DEFDS_2126 or hyp:A0257_21400 | -
Acetolactate Synthase | 2 Pyruvate + H+ -> ALCTT + CO2 | cytosol | 2.2.1.6 | ssob:DK181_01080 or ssob:DK181_04290 or ssob:DK181_01075 | -
2,3-Dihydroxy-3-Methylbutanoate:Nadp+ Oxidoreductase (Isomerizing) | NADPH + H+ + ALCTT <-> NADP + 2,3-Dihydroxy-isovalerate | cytosol | 1.1.1.86 | ssob:DK181_01085 | -
2,3-Dihydroxy-3-methylbutanoate hydro-lyase | 2,3-Dihydroxy-isovalerate -> H2O + 3-Methyl-2-oxobutanoate | cytosol | 4.2.1.9 | ssob:DK181_03730 | -

Genes: ssob:DK181_03730, ssob:DK181_06200, ssob:DK181_02170, ssob:DK181_06335, ddf:DEFDS_2126, hyp:A0257_21400, ssob:DK181_07365, ssob:DK181_01080, ssob:DK181_04290, ssob:DK181_01075, ssob:DK181_08480, ssob:DK181_01085, ssob:DK181_06195

Subsystem: Pantothenate and CoA biosynthesis